One subsystem of Generated by homology with MetaCyc database (JunGeng/Microbiota-D3), a genome-scale metabolic model of Streptococcus parasanguinis ATCC 15912: 3 reactions and 3 genes.

reaction | equation | compartment | EC | gene rule | PMID
(2R,3S)-3-isopropylmalate hydro-lyase (2-isopropylmaleate-forming) | (2R,3S)-3-isopropylmalate <-> 2-isopropylmaleate + H2O | system | - | leuC [WP_013903509.1] or leuD [WP_013903510.1] | -
3-isopropylmalate dehydratase;(2S)-2-isopropylmalate hydro-lyase (2-isopropylmaleate-forming) | 2-isopropylmaleate + H2O <-> (2S)-2-isopropylmalate | system | - | leuC [WP_013903509.1] or leuD [WP_013903510.1] | -
2-isopropylmalate synthase | 3-methyl-2-oxobutanoate + acetyl-CoA + H2O -> (2S)-2-isopropylmalate + CoA + H+ | system | 2.3.3.13 | HMPREF0833_RS02160 [WP_013903506.1] | -

Subsystem: L-leucine biosynthesis